Clostridium_perfringens_ATCC_13124_SEED_model (Waschina/gapseqEval): Pentose phosphate pathway
Organism: Clostridium perfringens ATCC 13124
11 reactions and 13 genes.
The model file names no subsystems; reactions are grouped by the subsystem or pathway that their identifiers have in BiGG, VMH, KEGG or MetaCyc, so a group may be only a fragment of its pathway.

1. 2 dehydro 3 deoxy D gluconate 6 phosphate D glyceraldehyde 3 phosphate lyase (rxn03884_c0), EC 4.1.2.-, 4.1.2.14
   2-Keto-3-deoxy-6-phosphogluconate ⇌ Pyruvate + Glyceraldehyde3-phosphate  (cytosol_0)
   Genes: fig|195103.10.peg.376 and fig|195103.10.peg.376

2. sedoheptulose 7 phosphate D glyceraldehyde 3 phosphate glyceronetransferase (rxn01333_c0), EC 2.2.1.2
   Glyceraldehyde3-phosphate + Sedoheptulose7-phosphate ⇌ D-fructose-6-phosphate + D-Erythrose4-phosphate  (cytosol_0)
   Genes: fig|195103.10.peg.658

3. 2 deoxy D ribose 5 phosphate acetaldehyde lyase D glyceraldehyde 3 phosphate forming (rxn00784_c0), EC 4.1.2.4
   deoxyribose-5-phosphate ⇌ Acetaldehyde + Glyceraldehyde3-phosphate  (cytosol_0)
   Genes: fig|195103.10.peg.2248

4. Sedoheptulose 7 phosphate D glyceraldehyde 3 phosphate glycolaldehyde transferase (rxn01200_c0), EC 2.2.1.1
   Glyceraldehyde3-phosphate + Sedoheptulose7-phosphate ⇌ ribose-5-phosphate + D-Xylulose5-phosphate  (cytosol_0)
   Genes: fig|195103.10.peg.274 or fig|195103.10.peg.273

5. ATP:D-ribose 5-phosphotransferase (rxn00772_c0), EC 2.7.1.15
   ATP + D-Ribose ⇌ ADP + H+ + ribose-5-phosphate  (cytosol_0)
   Genes: fig|195103.10.peg.1829

6. ATP D ribose 5 phosphate diphosphotransferase (rxn00770_c0), EC 2.7.6.1
   ATP + ribose-5-phosphate ⇌ AMP + H+ + PRPP  (cytosol_0)
   Genes: fig|195103.10.peg.2693 or fig|195103.10.peg.1745

7. D-Ribose 1,5-phosphomutase (rxn00778_c0), EC 5.4.2.2, 5.4.2.7
   Ribose 1-phosphate ⇌ ribose-5-phosphate  (cytosol_0)
   Genes: fig|195103.10.peg.355

8. D-Ribulose-5-phosphate 3-epimerase (rxn01116_c0), EC 5.1.3.1
   D-Ribulose5-phosphate ⇌ D-Xylulose5-phosphate  (cytosol_0)
   Genes: fig|195103.10.peg.1934 or (fig|195103.10.peg.576 or fig|195103.10.peg.460)

9. ATP R glycerate 2 phosphotransferase (rxn08647_c0), EC 2.7.1.-, 2.7.1.165, 2.7.1.31
   ATP + Glycerate ⇌ ADP + H+ + 2-Phospho-D-glycerate  (cytosol_0)
   Genes: fig|195103.10.peg.2520

10. 2-Deoxy-D-ribose 1-phosphate 1,5-phosphomutase (rxn01986_c0), EC 5.4.2.7
   deoxyribose-1-phosphate ⇌ deoxyribose-5-phosphate  (cytosol_0)
   Genes: fig|195103.10.peg.355

11. Deoxyribokinase (rxn01987_c0), EC 2.7.1.15
   ADP + H+ + deoxyribose-5-phosphate ⇌ ATP + Thyminose  (cytosol_0)
   Genes: fig|195103.10.peg.1829